Pathway: Carbon metabolism - Francisella orientalis Toba 04
KEGG pathway fna01200
Organism: Francisella orientalis Toba 04 (Prokaryotes > Bacteria > other Gammaproteobacteria > Francisella)
Derived from the reference map by orthology, which does not show that the pathway is active here.
Class: Pathway map

Carbon metabolism is the most basic aspect of life. This map presents an overall view of central carbon metabolism, where the number of carbons is shown for each compound denoted by a circle, excluding a cofactor (CoA, CoM, THF, or THMPT) that is replaced by an asterisk. The map contains carbon utilization pathways of glycolysis (map00010), pentose phosphate pathway (map00030), and citrate cycle (map00020), and six known carbon fixation pathways (map00710 and map00720) as well as some pathways of methane metabolism (map00680). The six carbon fixation pathways are: (1) reductive pentose phosphate cycle (Calvin cycle) in plants and cyanobacteria that perform oxygenic photosynthesis, (2) reductive citrate cycle in photosynthetic green sulfur bacteria and some chemolithoautotrophs, (3) 3-hydroxypropionate bi-cycle in photosynthetic green nonsulfur bacteria, two variants of 4-hydroxybutyrate pathways in Crenarchaeota called (4) hydroxypropionate-hydroxybutyrate cycle and (5) dicarboxylate-hydroxybutyrate cycle, and (6) reductive acetyl-CoA pathway in methanogenic bacteria.

Pentose phosphate pathway, non-oxidative phase, fructose-6P => ribose-5P (module M00007, complete in this genome):
(1) D-Fructose 6-phosphate + D-Glyceraldehyde 3-phosphate <=> D-Erythrose 4-phosphate + D-Xylulose 5-phosphate (R01067, EC 2.2.1.1). Catalysed by transketolase: OOM_0921.
(2) D-Erythrose 4-phosphate + D-Fructose 6-phosphate <=> Sedoheptulose 7-phosphate + D-Glyceraldehyde 3-phosphate. Sedoheptulose 7-phosphate + D-Glyceraldehyde 3-phosphate <=> D-Erythrose 4-phosphate + D-Fructose 6-phosphate (R08575, EC 2.2.1.2). Catalysed by transaldolase: OOM_0990.
(3) Sedoheptulose 7-phosphate + D-Glyceraldehyde 3-phosphate <=> D-Ribose 5-phosphate + D-Xylulose 5-phosphate (R01641, EC 2.2.1.1). Catalysed by transketolase: OOM_0921.
(4) D-Xylulose 5-phosphate <=> D-Ribulose 5-phosphate. D-Ribulose 5-phosphate <=> D-Xylulose 5-phosphate (R01529, EC 5.1.3.1). Catalysed by ribulose-phosphate 3-epimerase: OOM_1607.
(5) D-Ribulose 5-phosphate <=> D-Ribose 5-phosphate. D-Ribose 5-phosphate <=> D-Ribulose 5-phosphate (R01056, EC 5.3.1.6). Catalysed by ribose 5-phosphate isomerase A: OOM_1648.

Citrate cycle, second carbon oxidation, 2-oxoglutarate => oxaloacetate (module M00011, complete in this genome):
(1) 2-Oxoglutarate + Enzyme N6-(lipoyl)lysine => [Dihydrolipoyllysine-residue succinyltransferase] S-succinyldihydrolipoyllysine. 2-Oxoglutarate + Thiamin diphosphate <=> 3-Carboxy-1-hydroxypropyl-ThPP + CO2 (R00621, EC 1.2.4.2). Catalysed by 2-oxoglutarate dehydrogenase E1 component: OOM_0571. Then: 3-Carboxy-1-hydroxypropyl-ThPP + Enzyme N6-(lipoyl)lysine <=> [Dihydrolipoyllysine-residue succinyltransferase] S-succinyldihydrolipoyllysine + Thiamin diphosphate (R03316, EC 1.2.4.2). Catalysed by 2-oxoglutarate dehydrogenase E1 component: OOM_0571. Alternatively: 2-Oxoglutarate + Enzyme N6-(lipoyl)lysine <=> [Dihydrolipoyllysine-residue succinyltransferase] S-succinyldihydrolipoyllysine + CO2 (R01700, EC 1.2.4.2). Catalysed by 2-oxoglutarate dehydrogenase E1 component: OOM_0571.
(2) [Dihydrolipoyllysine-residue succinyltransferase] S-succinyldihydrolipoyllysine => Succinyl-CoA + Enzyme N6-(dihydrolipoyl)lysine. Succinyl-CoA + Enzyme N6-(dihydrolipoyl)lysine <=> CoA + [Dihydrolipoyllysine-residue succinyltransferase] S-succinyldihydrolipoyllysine (R02570, EC 2.3.1.61). Catalysed by 2-oxoglutarate dehydrogenase E2 component (dihydrolipoamide succinyltransferase): OOM_0572.
(3) Enzyme N6-(dihydrolipoyl)lysine => Enzyme N6-(lipoyl)lysine. Enzyme N6-(dihydrolipoyl)lysine + NAD+ <=> Enzyme N6-(lipoyl)lysine + NADH + H+ (R07618, EC 1.8.1.4). Catalysed by dihydrolipoyl dehydrogenase: OOM_0733.
(4) Succinyl-CoA <=> Succinate. ATP + Succinate + CoA <=> ADP + Orthophosphate + Succinyl-CoA (R00405, EC 6.2.1.5). Catalysed by succinyl-CoA synthetase alpha subunit: OOM_1171; succinyl-CoA synthetase beta subunit: OOM_1172.
(5) Succinate <=> Fumarate. Quinone + Succinate <=> Hydroquinone + Fumarate (R02164, EC 1.3.5.1). Catalysed by succinate dehydrogenase flavoprotein subunit: OOM_0569; succinate dehydrogenase iron-sulfur subunit: OOM_0570; succinate dehydrogenase cytochrome b subunit: OOM_0567; succinate dehydrogenase membrane anchor subunit: OOM_0568.
(6) Fumarate <=> (S)-Malate. (S)-Malate <=> Fumarate + H2O (R01082, EC 4.2.1.2). Catalysed by fumarate hydratase, class I: OOM_0320.
(7) (S)-Malate <=> Oxaloacetate. (S)-Malate + NAD+ <=> Oxaloacetate + NADH + H+ (R00342, EC 1.1.1.37). Catalysed by malate dehydrogenase: OOM_1755.

Glycine cleavage system (module M00621, complete in this genome):
(1) Glycine + Lipoylprotein <=> [Protein]-S8-aminomethyldihydrolipoyllysine + CO2 (R03425, EC 1.4.4.2). Catalysed by glycine cleavage system P protein (glycine dehydrogenase) subunit 1: OOM_1071; glycine cleavage system P protein (glycine dehydrogenase) subunit 2: OOM_1072.
(2) [Protein]-S8-aminomethyldihydrolipoyllysine + Tetrahydrofolate <=> Dihydrolipoylprotein + 5,10-Methylenetetrahydrofolate + Ammonia (R04125, EC 2.1.2.10). Catalysed by glycine cleavage system T protein (aminomethyltransferase): OOM_1069.
(3) Dihydrolipoylprotein => Lipoylprotein. Dihydrolipoylprotein + NAD+ <=> Lipoylprotein + NADH + H+ (R03815, EC 1.8.1.4). Catalysed by dihydrolipoyl dehydrogenase: OOM_0733.
(4) From the substrate of step 2: Glycine + Tetrahydrofolate => Ammonia + 5,10-Methylenetetrahydrofolate. Glycine + Tetrahydrofolate + NAD+ <=> 5,10-Methylenetetrahydrofolate + Ammonia + CO2 + NADH + H+ (R01221, EC 1.4.1.27). Catalysed by glycine cleavage system P protein (glycine dehydrogenase) subunit 1: OOM_1071; glycine cleavage system P protein (glycine dehydrogenase) subunit 2: OOM_1072; dihydrolipoyl dehydrogenase: OOM_0733; glycine cleavage system T protein (aminomethyltransferase): OOM_1069; glycine cleavage system H protein: OOM_1070, OOM_1638.

Serine biosynthesis, glycerate-3P => serine (module M00020, complete in this genome):
(1) 3-Phospho-D-glycerate => 3-Phosphonooxypyruvate. 3-Phospho-D-glycerate + NAD+ <=> 3-Phosphonooxypyruvate + NADH + H+ (R01513, EC 1.1.1.95). Catalysed by D-3-phosphoglycerate dehydrogenase / 2-oxoglutarate reductase: OOM_1573.
(2) 3-Phosphonooxypyruvate => O-Phospho-L-serine. O-Phospho-L-serine + 2-Oxoglutarate <=> 3-Phosphonooxypyruvate + L-Glutamate (R04173, EC 2.6.1.52). Catalysed by phosphoserine aminotransferase: OOM_1442.
(3) O-Phospho-L-serine => L-Serine. O-Phospho-L-serine + H2O <=> L-Serine + Orthophosphate (R00582, EC 3.1.3.3). Catalysed by phosphoserine phosphatase: OOM_1269.

Phosphate acetyltransferase-acetate kinase pathway, acetyl-CoA => acetate (module M00579, complete in this genome):
(1) Acetyl-CoA <=> Acetyl phosphate. Acetyl-CoA + Orthophosphate <=> CoA + Acetyl phosphate (R00230, EC 2.3.1.8). Catalysed by phosphate acetyltransferase: OOM_0104.
(2) Acetyl phosphate <=> Acetate. ATP + Acetate <=> ADP + Acetyl phosphate (R00315, EC 2.7.2.1). Catalysed by acetate kinase: OOM_0103.

Reductive pentose phosphate cycle (Calvin cycle) (module M00165, partly present):
(1) CO2 + D-Ribulose 1,5-bisphosphate => 3-Phospho-D-glycerate. Reaction R00024. No gene is listed for this step.
(2) 3-Phospho-D-glycerate <=> 3-Phospho-D-glyceroyl phosphate. Reaction R01512. No gene is listed for this step.
(3) 3-Phospho-D-glyceroyl phosphate <=> D-Glyceraldehyde 3-phosphate. D-Glyceraldehyde 3-phosphate + Orthophosphate + NAD+ <=> 3-Phospho-D-glyceroyl phosphate + NADH + H+ (R01061, EC 1.2.1.12). Catalysed by glyceraldehyde 3-phosphate dehydrogenase (phosphorylating): OOM_0922.
(4) D-Glyceraldehyde 3-phosphate <=> Glycerone phosphate (R01015, EC 5.3.1.1). Catalysed by triosephosphate isomerase (TIM): OOM_0575.
(5) D-Glyceraldehyde 3-phosphate + Glycerone phosphate <=> D-Fructose 1,6-bisphosphate. D-Fructose 1,6-bisphosphate <=> Glycerone phosphate + D-Glyceraldehyde 3-phosphate (R01068, EC 4.1.2.13). Catalysed by fructose-bisphosphate aldolase, class II: OOM_0925.
(6) D-Fructose 1,6-bisphosphate => D-Fructose 6-phosphate. D-Fructose 1,6-bisphosphate + H2O <=> D-Fructose 6-phosphate + Orthophosphate (R00762, EC 3.1.3.11). Catalysed by fructose-1,6-bisphosphatase II: OOM_0284.
(7) D-Fructose 6-phosphate + D-Glyceraldehyde 3-phosphate <=> D-Erythrose 4-phosphate + D-Xylulose 5-phosphate. Reaction R01067 (OOM_0921), as in step 1 of module M00007.
(8) D-Erythrose 4-phosphate + Glycerone phosphate => Sedoheptulose 1,7-bisphosphate. Sedoheptulose 1,7-bisphosphate <=> Glycerone phosphate + D-Erythrose 4-phosphate (R01829, EC 4.1.2.13). Catalysed by fructose-bisphosphate aldolase, class II: OOM_0925.
(9) From the product of step 7: D-Erythrose 4-phosphate + D-Fructose 6-phosphate <=> Sedoheptulose 7-phosphate + D-Glyceraldehyde 3-phosphate. Reaction R08575 (OOM_0990), as in step 2 of module M00007.
(10) From the product of step 8: Sedoheptulose 1,7-bisphosphate => Sedoheptulose 7-phosphate. Reaction R01845. No gene is listed for this step.
(11) Sedoheptulose 7-phosphate + D-Glyceraldehyde 3-phosphate <=> D-Ribose 5-phosphate + D-Xylulose 5-phosphate. Reaction R01641 (OOM_0921), as in step 3 of module M00007.
(12) D-Ribose 5-phosphate <=> D-Ribulose 5-phosphate. Reaction R01056 (OOM_1648), as in step 5 of module M00007.
(13) From the product of step 11: D-Xylulose 5-phosphate <=> D-Ribulose 5-phosphate. Reaction R01529 (OOM_1607), as in step 4 of module M00007.
(14) D-Ribulose 5-phosphate => D-Ribulose 1,5-bisphosphate. Reaction R01523. No gene is listed for this step.

Glycolysis (Embden-Meyerhof pathway), glucose => pyruvate (module M00001, partly present):
(1) alpha-D-Glucose => alpha-D-Glucose 6-phosphate. ATP + alpha-D-Glucose <=> ADP + alpha-D-Glucose 6-phosphate (R01786, EC 2.7.1.2). Catalysed by glucokinase: OOM_0443; glucokinase: OOM_1495.
(2) alpha-D-Glucose 6-phosphate <=> D-Fructose 6-phosphate (R13199, EC 5.3.1.9). Catalysed by glucose-6-phosphate isomerase: OOM_1250.
(3) D-Fructose 6-phosphate => D-Fructose 1,6-bisphosphate. Reaction R00756 or R05805. No gene is listed for this step.
(4) D-Fructose 1,6-bisphosphate <=> Glycerone phosphate + D-Glyceraldehyde 3-phosphate. Reaction R01068 (OOM_0925), as in step 5 of module M00165.
(5) Glycerone phosphate <=> D-Glyceraldehyde 3-phosphate. Reaction R01015 (OOM_0575), as in step 4 of module M00165.
(6) D-Glyceraldehyde 3-phosphate <=> 3-Phospho-D-glyceroyl phosphate. Reaction R01061 (OOM_0922), as in step 3 of module M00165.
(7) 3-Phospho-D-glyceroyl phosphate <=> 3-Phospho-D-glycerate. Reaction R01512. No gene is listed for this step.
(8) 3-Phospho-D-glycerate <=> 2-Phospho-D-glycerate. 2-Phospho-D-glycerate <=> 3-Phospho-D-glycerate (R01518, EC 5.4.2.12). Catalysed by 2,3-bisphosphoglycerate-independent phosphoglycerate mutase: OOM_1236.
(9) 2-Phospho-D-glycerate <=> Phosphoenolpyruvate. 2-Phospho-D-glycerate <=> Phosphoenolpyruvate + H2O (R00658, EC 4.2.1.11). Catalysed by enolase 1/2/3: OOM_1196.
(10) Phosphoenolpyruvate => Pyruvate. ATP + Pyruvate <=> ADP + Phosphoenolpyruvate (R00200, EC 2.7.1.40). Catalysed by pyruvate kinase: OOM_0924.

Citrate cycle (TCA cycle, Krebs cycle) (module M00009, partly present):
(1) Acetyl-CoA + Oxaloacetate <=> Citrate. Citrate + CoA <=> Acetyl-CoA + H2O + Oxaloacetate (R00351, EC 2.3.3.1). Catalysed by citrate synthase: OOM_0566.
(2) Citrate => Isocitrate. Reaction R01325 then R01900 or R01324. No gene is listed for this step.
(3) Isocitrate => 2-Oxoglutarate. Isocitrate + NADP+ <=> Oxalosuccinate + NADPH + H+ (R01899, EC 1.1.1.42). Catalysed by isocitrate dehydrogenase: OOM_0805. Then: Oxalosuccinate <=> 2-Oxoglutarate + CO2 (R00268, EC 1.1.1.42). Catalysed by isocitrate dehydrogenase: OOM_0805. Alternatively: Isocitrate + NADP+ <=> 2-Oxoglutarate + CO2 + NADPH + H+ (R00267, EC 1.1.1.42). Catalysed by isocitrate dehydrogenase: OOM_0805.
(4) 2-Oxoglutarate + Enzyme N6-(lipoyl)lysine => [Dihydrolipoyllysine-residue succinyltransferase] S-succinyldihydrolipoyllysine. Reaction R00621 (OOM_0571), as in step 1 of module M00011. Then: Reaction R03316 (OOM_0571), as in step 1 of module M00011. Alternatively: Reaction R01700 (OOM_0571), as in step 1 of module M00011.
(5) [Dihydrolipoyllysine-residue succinyltransferase] S-succinyldihydrolipoyllysine => Succinyl-CoA + Enzyme N6-(dihydrolipoyl)lysine. Reaction R02570 (OOM_0572), as in step 2 of module M00011.
(6) Enzyme N6-(dihydrolipoyl)lysine => Enzyme N6-(lipoyl)lysine. Reaction R07618 (OOM_0733), as in step 3 of module M00011.
(7) Succinyl-CoA <=> Succinate. Reaction R00405 (OOM_1171, OOM_1172), as in step 4 of module M00011.
(8) Succinate <=> Fumarate. Reaction R02164 (OOM_0569, OOM_0570, OOM_0567, OOM_0568), as in step 5 of module M00011.
(9) Fumarate <=> (S)-Malate. Reaction R01082 (OOM_0320), as in step 6 of module M00011.
(10) (S)-Malate <=> Oxaloacetate. Reaction R00342 (OOM_1755), as in step 7 of module M00011.

Further reactions:
* Acetyl-CoA => Malonyl-CoA. ATP + Acetyl-CoA + HCO3- <=> ADP + Orthophosphate + Malonyl-CoA (R00742, EC 6.4.1.2). Catalysed by acetyl-CoA carboxylase, biotin carboxylase subunit: OOM_1142; acetyl-CoA carboxylase carboxyl transferase subunit alpha: OOM_0718; acetyl-CoA carboxylase carboxyl transferase subunit beta: OOM_0262; acetyl-CoA carboxylase biotin carboxyl carrier protein: OOM_1141.
* (S)-3-Hydroxybutanoyl-CoA <=> Acetoacetyl-CoA. (S)-3-Hydroxybutanoyl-CoA + NAD+ <=> Acetoacetyl-CoA + NADH + H+ (R01975, EC 1.1.1.35). Catalysed by 3-hydroxyacyl-CoA dehydrogenase: OOM_0798.
* Pyruvate => Phosphoenolpyruvate. ATP + Pyruvate + Orthophosphate <=> AMP + Phosphoenolpyruvate + Diphosphate (R00206, EC 2.7.9.1). Catalysed by pyruvate, orthophosphate dikinase: OOM_0042.
* Glycine => L-Serine. 5,10-Methylenetetrahydrofolate + Glycine + H2O <=> Tetrahydrofolate + L-Serine (R00945, EC 2.1.2.1). Catalysed by glycine hydroxymethyltransferase: OOM_1564.
* (S)-Malate <=> Pyruvate. (S)-Malate + NAD+ <=> Pyruvate + CO2 + NADH + H+ (R00214, EC 1.1.1.38). Catalysed by malate dehydrogenase (oxaloacetate-decarboxylating): OOM_0429.
* Acetate => Acetyl-CoA. ATP + Acetate + CoA <=> AMP + Diphosphate + Acetyl-CoA (R00235, EC 6.2.1.1). Catalysed by acetyl-CoA synthetase: OOM_1406.
* 10-Formyltetrahydrofolate => 5,10-Methenyltetrahydrofolate. 5,10-Methenyltetrahydrofolate + H2O <=> 10-Formyltetrahydrofolate + H+ (R01655, EC 3.5.4.9). Catalysed by methylenetetrahydrofolate dehydrogenase (NADP+) / methenyltetrahydrofolate cyclohydrolase: OOM_0403.
* 5,10-Methenyltetrahydrofolate => 5,10-Methylenetetrahydrofolate. 5,10-Methylenetetrahydrofolate + NADP+ <=> 5,10-Methenyltetrahydrofolate + NADPH (R01220, EC 1.5.1.5). Catalysed by methylenetetrahydrofolate dehydrogenase (NADP+) / methenyltetrahydrofolate cyclohydrolase: OOM_0403.
* Oxaloacetate => Phosphoenolpyruvate. ATP + Oxaloacetate <=> ADP + Phosphoenolpyruvate + CO2 (R00341, EC 4.1.1.49). Catalysed by phosphoenolpyruvate carboxykinase (ATP): OOM_1118.
* D-Ribose 5-phosphate <=> 5-Phospho-alpha-D-ribose 1-diphosphate. ATP + D-Ribose 5-phosphate <=> AMP + 5-Phospho-alpha-D-ribose 1-diphosphate (R01049, EC 2.7.6.1). Catalysed by ribose-phosphate pyrophosphokinase: OOM_1366.
* Pyruvate => Acetyl-CoA. Pyruvate + CoA + NAD+ <=> Acetyl-CoA + CO2 + NADH + H+ (R00209, EC 1.2.1.104). Catalysed by pyruvate dehydrogenase E1 component: OOM_0731; dihydrolipoyl dehydrogenase: OOM_0733; pyruvate dehydrogenase E2 component (dihydrolipoyllysine-residue acetyltransferase): OOM_0732.
* 2-Oxoglutarate => Succinyl-CoA. 2-Oxoglutarate + CoA + NAD+ <=> Succinyl-CoA + CO2 + NADH + H+ (R08549, EC 1.2.1.105). Catalysed by 2-oxoglutarate dehydrogenase E1 component: OOM_0571; dihydrolipoyl dehydrogenase: OOM_0733; 2-oxoglutarate dehydrogenase E2 component (dihydrolipoamide succinyltransferase): OOM_0572.
* alpha-D-Glucose 6-phosphate <=> beta-D-Fructose 6-phosphate (R02740, EC 5.3.1.9). Catalysed by glucose-6-phosphate isomerase: OOM_1250.
* L-Serine => Ammonia + Pyruvate. L-Serine <=> Pyruvate + Ammonia (R00220, EC 4.3.1.17). Catalysed by L-serine dehydratase: OOM_1278.

Modules complete in this genome:
* Serine biosynthesis, glycerate-3P => serine (M00020)
* Citrate cycle, second carbon oxidation, 2-oxoglutarate => oxaloacetate (M00011)
* PRPP biosynthesis, ribose-5P => PRPP (M00005)
* Pentose phosphate pathway, non-oxidative phase, fructose-6P => ribose-5P (M00007)
* Glycine cleavage system (M00621)
* Phosphate acetyltransferase-acetate kinase pathway, acetyl-CoA => acetate (M00579)
* Pyruvate oxidation, pyruvate => acetyl-CoA (M00307)
